Toluene degradation (SMP0514158)

Organism: Porphyromonas asaccharolytica DSM 20707
Category: Metabolite Pathway / Metabolic
Propagated by homology from SMP0246278

Description:
Toluene degradation allows bacteria to use toluene, a common environmental pollutant, as both a carbon and energy source. Toluene enters the bacterial cell by passive diffusion due to its hydrophobic nature. Once within the cell, toluene undergoes a variety of enzymatic reactions. The first step is for the Gamma-Subunit of benzylsuccinate synthase to convert it into benzylsuccinate. This intermediate is then converted to Benzylsuccinyl-CoA by subunit of Benzylsuccinate CoA-transferases. Subsequently, Benzylsuccinyl-CoA undergoes a series of enzymatic reactions to form Benzoylsuccinyl-CoA, and finally benzoyl-CoA, which enters the benzoate degradation pathway, providing the bacteria with energy and carbon for growth and survival.